One subsystem of AGORA2 Klebsiella quasipneumoniae 700603, a genome-scale metabolic model of Klebsiella quasipneumoniae 700603, version 2.01: 14 reactions and 26 genes.
Reactions are grouped by the subsystem they have in other AGORA2 strains.

1. 2-dehydro-3-deoxygalactonokinase, EC 2.7.1.58
   2-Dehydro-3-deoxy-D-galactonate + ATP → 2-Dehydro-3-deoxy-D-galactonate 6-phosphate + ADP + H+  (cytoplasm)
   Genes: KP700603_RS13475

2. 2-dehydro-3-deoxy-6-phosphogalactonate aldolase, EC 4.1.2.21
   2-Dehydro-3-deoxy-D-galactonate 6-phosphate ⇌ Glyceraldehyde 3-phosphate + Pyruvate  (cytoplasm)
   Genes: KP700603_RS13470 or KP700603_RS08640

3. Tagatose-bisphosphate aldolase, EC 4.1.2.40
   D-Tagatose 1,6-biphosphate ⇌ Dihydroxyacetone phosphate + Glyceraldehyde 3-phosphate  (cytoplasm)
   Genes: KP700603_RS15710

4. galactose-6-phosphate isomerase, EC 5.3.1.26
   6-Phospho-D-galactose ⇌ D-Tagatose 6-phosphate  (cytoplasm)
   Genes: WP_004204297.1 or KP700603_RS12880

5. Galactitol-1-phosphate dehydrogenase, EC 1.1.1.251
   Galactitol 1-phosphate + NAD+ ⇌ H+ + NADH + D-Tagatose 6-phosphate  (cytoplasm)
   Genes: WP_004206152.1 or KP700603_RS05170 or KP700603_RS05170 or WP_004206152.1

6. galactitol-1-phosphate:NAD+ oxidoreductase
   Galactitol 1-phosphate + NAD+ ⇌ L-Tagatose 6-phosphate + NADH  (cytoplasm)
   Genes: KP700603_RS05170 or WP_004206152.1

7. 3-Ketolactose galactohydrolase
   3-Ketolactose + H2O ⇌ 3-Keto-beta-D-galactose + beta D-glucose  (cytoplasm)
   Genes: WP_004204758.1 or WP_032426069.1 or KP700603_RS10870 or KP700603_RS03205 or KP700603_RS05790 or KP700603_RS03605

8. b-galactosidase, EC 3.2.1.23
   H2O + Lactose → D-Galactose + D-glucose  (cytoplasm)
   Genes: KP700603_RS03605 or WP_032426069.1 or KP700603_RS03205 or KP700603_RS05790 or KP700603_RS10870 or WP_004204758.1 or WP_004204758.1 or WP_032426069.1 or KP700603_RS03205 or KP700603_RS10870 or KP700603_RS05790 or KP700603_RS03605

9. Galactokinase, EC 2.7.1.6
   ATP + D-Galactose → ADP + D-galactopyranose 1-phosphate + H+  (cytoplasm)
   Genes: KP700603_RS20000 or WP_004886020.1

10. Galactose-1-Phosphate Uridylyltransferase, EC 2.7.7.10, 2.7.7.64
   D-galactopyranose 1-phosphate + H+ + UTP ⇌ Diphosphate + UDP-D-galactose(2-)  (cytoplasm)
   Genes: WP_004886023.1 or KP700603_RS19995

11. UDPglucose 4-Epimerase, EC 5.1.3.2
   UDPglucose ⇌ UDP-D-galactose(2-)  (cytoplasm)
   Genes: KP700603_RS19990 or WP_004886025.1

12. UDPglucose-Hexose-1-Phosphate Uridylyltransferase, EC 2.7.7.12
   D-galactopyranose 1-phosphate + UDPglucose ⇌ D-Glucose 1-phosphate + UDP-D-galactose(2-)  (cytoplasm)

13. UTP-Glucose-1-Phosphate Uridylyltransferase, EC 2.7.7.9
   D-Glucose 1-phosphate + H+ + UTP ⇌ Diphosphate + UDPglucose  (cytoplasm)
   Genes: KP700603_RS17345 or WP_004203168.1 or KP700603_RS24765 or WP_022064671.1

14. 1,4-Lactone hydroxyacylhydrolase
   1,4-Lactone + H2O ⇌ 4-Hydroxyacid + H+  (cytoplasm)
   Genes: WP_004203222.1 or WP_004204468.1

Genes: KP700603_RS13475, KP700603_RS13470, KP700603_RS08640, WP_004204297.1, KP700603_RS12880, KP700603_RS20000, WP_004886020.1, WP_004886023.1, KP700603_RS19995, KP700603_RS17345, WP_004203168.1, KP700603_RS24765, WP_022064671.1, WP_004206152.1, KP700603_RS05170, WP_004204758.1, WP_032426069.1, KP700603_RS10870, KP700603_RS03205, KP700603_RS05790, KP700603_RS03605, WP_004203222.1, WP_004204468.1, KP700603_RS15710, KP700603_RS19990, WP_004886025.1

Subsystem: Galactose metabolism